One subsystem of iECH74115_1262 (pascalaldo/bigg_models_data), a genome-scale metabolic model of an organism or community that the file does not name: 226 reactions and 179 genes (part 1 of 2).

1. acyl-carrier protein synthase, EC 2.7.8.7
   Coenzyme A + apoprotein -> Adenosine 3',5'-bisphosphate + H+ + acyl carrier protein  (cytosol)
   Genes: ECH74115_4815 or ECH74115_3799

2. 4-amino-4-deoxychorismate synthase, EC 2.6.1.85
   L-Glutamine + chorismate -> 4-amino-4-deoxychorismate + L-Glutamate  (cytosol)
   Genes: ECH74115_4670 and ECH74115_2541

3. 4-aminobenzoate synthase, EC 4.1.3.38
   4-amino-4-deoxychorismate -> Pyruvate + H+ + 4-Aminobenzoate  (cytosol)
   Genes: ECH74115_1475

4. dihydropteroate synthase, EC 2.5.1.15
   6-hydroxymethyl-dihydropterin pyrophosphate + 4-Aminobenzoate -> Diphosphate + Dihydropteroate  (cytosol)
   Genes: ECH74115_4499

5. dihydrofolate synthase, EC 6.3.2.12, 6.3.2.17
   Dihydropteroate + ATP + L-Glutamate -> ADP + 7,8-Dihydrofolate + Phosphate + H+  (cytosol)
   Genes: ECH74115_3455

6. dihydrofolate reductase, EC 1.5.1.3
   7,8-Dihydrofolate + H+ + Nicotinamide adenine dinucleotide phosphate - reduced <-> Nicotinamide adenine dinucleotide phosphate + 5,6,7,8-Tetrahydrofolate  (cytosol)
   Genes: ECH74115_2317 or ECH74115_0052

7. 1-deoxy-D-xylulose 5-phosphate synthase, EC 2.2.1.7
   Pyruvate + H+ + Glyceraldehyde 3-phosphate -> 1-deoxy-D-xylulose 5-phosphate + CO2  (cytosol)
   Genes: ECH74115_0503

8. 1-deoxy-D-xylulose reductoisomerase, EC 1.1.1.267
   1-deoxy-D-xylulose 5-phosphate + H+ + Nicotinamide adenine dinucleotide phosphate - reduced -> Nicotinamide adenine dinucleotide phosphate + 2-C-methyl-D-erythritol 4-phosphate  (cytosol)
   Genes: ECH74115_0183

9. 2-C-methyl-D-erythritol 4-phosphate cytidylyltransferase, EC 2.7.7.60
   CTP + 2-C-methyl-D-erythritol 4-phosphate + H+ -> 4-(cytidine 5'-diphospho)-2-C-methyl-D-erythritol + Diphosphate  (cytosol)
   Genes: ECH74115_3998

10. 4-(cytidine 5'-diphospho)-2-C-methyl-D-erythritol kinase, EC 2.7.1.148
   4-(cytidine 5'-diphospho)-2-C-methyl-D-erythritol + ATP -> 2-phospho-4-(cytidine 5'-diphospho)-2-C-methyl-D-erythritol + ADP + H+  (cytosol)
   Genes: ECH74115_1689

11. 2-C-methyl-D-erythritol 2,4-cyclodiphosphate synthase, EC 4.6.1.12
   2-phospho-4-(cytidine 5'-diphospho)-2-C-methyl-D-erythritol -> CMP + 2-C-methyl-D-erythritol 2,4-cyclodiphosphate  (cytosol)
   Genes: ECH74115_3997

12. 2C-methyl-D-erythritol 2,4 cyclodiphosphate dehydratase
   2-C-methyl-D-erythritol 2,4-cyclodiphosphate + 2 Flavodoxin reduced + H+ -> 1-hydroxy-2-methyl-2-(E)-butenyl 4-diphosphate + 2 flavodoxin semi oxidized + H2O  (cytosol)
   Genes: (ECH74115_4186 and ECH74115_3740) or (ECH74115_0779 and ECH74115_3740)

13. 1-hydroxy-2-methyl-2-(E)-butenyl 4-diphosphate reductase (dmpp), EC 1.17.1.2
   H+ + 1-hydroxy-2-methyl-2-(E)-butenyl 4-diphosphate + Nicotinamide adenine dinucleotide - reduced -> Dimethylallyl diphosphate + Nicotinamide adenine dinucleotide + H2O  (cytosol)
   Genes: ECH74115_0031

14. dimethylallyltranstransferase, EC 2.5.1.1
   Dimethylallyl diphosphate + Isopentenyl diphosphate -> Geranyl diphosphate + Diphosphate  (cytosol)
   Genes: ECH74115_0504

15. geranyltranstransferase, EC 2.5.1.10
   Geranyl diphosphate + Isopentenyl diphosphate -> Farnesyl diphosphate + Diphosphate  (cytosol)
   Genes: ECH74115_0504

16. Heme O synthase, EC 2.5.1.-
   Protoheme + Farnesyl diphosphate + H2O -> Diphosphate + Heme O  (cytosol)
   Genes: ECH74115_0512

17. Octaprenyl pyrophosphate synthase, EC 2.5.1.90
   Farnesyl diphosphate + 5 Isopentenyl diphosphate -> all-trans-Octaprenyl diphosphate + 5 Diphosphate  (cytosol)
   Genes: ECH74115_4509

18. 1,4-dihydroxy-2-naphthoate octaprenyltransferase, EC 2.5.1.74
   all-trans-Octaprenyl diphosphate + 1,4-Dihydroxy-2-naphthoate + H+ -> 2-Demethylmenaquinol 8 + Diphosphate + CO2  (cytosol)
   Genes: ECH74115_5387

19. S-adenosylmethione:2-demthylmenaquinole methyltransferase (menaquinone 8), EC 2.1.1.163
   2-Demethylmenaquinol 8 + S-Adenosyl-L-methionine -> Menaquinol 8 + H+ + S-Adenosyl-L-homocysteine  (cytosol)
   Genes: ECH74115_5274

20. Hydroxybenzoate octaprenyltransferase, EC 2.5.1.39
   all-trans-Octaprenyl diphosphate + 4-Hydroxybenzoate -> 3-Octaprenyl-4-hydroxybenzoate + Diphosphate  (cytosol)
   Genes: ECH74115_5521

21. Octaprenyl-hydroxybenzoate decarboxylase, EC 4.1.1.98
   3-Octaprenyl-4-hydroxybenzoate + H+ -> CO2 + 2-Octaprenylphenol  (cytosol)
   Genes: ECH74115_5282 and ECH74115_3451

22. 2-Octaprenylphenol hydroxylase
   0.5 O2 + 2-Octaprenylphenol -> 2-Octaprenyl-6-hydroxyphenol  (cytosol)
   Genes: ECH74115_5276

23. 2-octaprenyl-6-hydroxyphenol methylase, EC 2.1.1.222
   2-Octaprenyl-6-hydroxyphenol + S-Adenosyl-L-methionine -> H+ + 2-Octaprenyl-6-methoxyphenol + S-Adenosyl-L-homocysteine  (cytosol)
   Genes: ECH74115_3366

24. 2-octaprenyl-6-methoxyphenol hydroxylase
   2-Octaprenyl-6-methoxyphenol + 0.5 O2 -> 2-Octaprenyl-6-methoxy-1,4-benzoquinol  (cytosol)
   Genes: ECH74115_4200

25. 2-Octaprenyl-6-methoxy-benzoquinol methylase, EC 2.1.1.201
   S-Adenosyl-L-methionine + 2-Octaprenyl-6-methoxy-1,4-benzoquinol -> 2-Octaprenyl-3-methyl-6-methoxy- 1,4-benzoquinol + H+ + S-Adenosyl-L-homocysteine  (cytosol)
   Genes: ECH74115_5274

26. 2-Octaprenyl-3-methyl-6-methoxy-1,4-benzoquinol hydroxylase
   2-Octaprenyl-3-methyl-6-methoxy- 1,4-benzoquinol + 0.5 O2 -> 2-Octaprenyl-3-methyl-5-hydroxy-6-methoxy-1,4-benzoquinol  (cytosol)
   Genes: ECH74115_0756

27. 3-Dimethylubiquinonol 3-methyltransferase, EC 2.1.1.64
   S-Adenosyl-L-methionine + 2-Octaprenyl-3-methyl-5-hydroxy-6-methoxy-1,4-benzoquinol -> Ubiquinol-8 + H+ + S-Adenosyl-L-homocysteine  (cytosol)
   Genes: ECH74115_3366

28. 2-Octaprenyl-3-methyl-6-methoxy-1,4-benzoquinol hydroxylase (anaerobic)
   2-Octaprenyl-3-methyl-6-methoxy- 1,4-benzoquinol + Nicotinamide adenine dinucleotide + 2 ATP + 3 H2O -> 2 ADP + Nicotinamide adenine dinucleotide - reduced + 2 Phosphate + 3 H+ + 2-Octaprenyl-3-methyl-5-hydroxy-6-methoxy-1,4-benzoquinol  (cytosol)

29. 2-octaprenyl-6-methoxyphenol hydroxylase (anaerobic)
   Nicotinamide adenine dinucleotide + 2-Octaprenyl-6-methoxyphenol + 2 ATP + 3 H2O -> 2 ADP + 2 Phosphate + 2-Octaprenyl-6-methoxy-1,4-benzoquinol + Nicotinamide adenine dinucleotide - reduced + 3 H+  (cytosol)

30. 2-Octaprenylphenol hydroxylase (anaerobic)
   Nicotinamide adenine dinucleotide + 2 ATP + 2-Octaprenylphenol + 3 H2O -> 2-Octaprenyl-6-hydroxyphenol + 2 ADP + Nicotinamide adenine dinucleotide - reduced + 2 Phosphate + 3 H+  (cytosol)

31. Undecaprenyl diphosphate synthase, EC 2.5.1, 2.5.1.31, 2.5.1.
   8 Isopentenyl diphosphate + Farnesyl diphosphate -> 8 Diphosphate + Undecaprenyl diphosphate  (cytosol)
   Genes: ECH74115_0184

32. isopentenyl-diphosphate D-isomerase, EC 5.3.3.2
   Isopentenyl diphosphate <-> Dimethylallyl diphosphate  (cytosol)
   Genes: ECH74115_4179

33. 1-hydroxy-2-methyl-2-(E)-butenyl 4-diphosphate reductase (ipdp), EC 1.17.1.2
   1-hydroxy-2-methyl-2-(E)-butenyl 4-diphosphate + Nicotinamide adenine dinucleotide - reduced + H+ -> Nicotinamide adenine dinucleotide + Isopentenyl diphosphate + H2O  (cytosol)
   Genes: ECH74115_0031

34. 2C methyl D erythritol 2 4 cyclodiphosphate dehydratase
   2-C-methyl-D-erythritol 2,4-cyclodiphosphate + Nicotinamide adenine dinucleotide - reduced -> Nicotinamide adenine dinucleotide + 1-hydroxy-2-methyl-2-(E)-butenyl 4-diphosphate + H2O  (cytosol)
   Genes: ECH74115_3740

35. Pyridoxine 5'-phosphate synthase
   1-deoxy-D-xylulose 5-phosphate + Nicotinamide adenine dinucleotide + O-Phospho-4-hydroxy-L-threonine -> Pyridoxine 5'-phosphate + Phosphate + CO2 + Nicotinamide adenine dinucleotide - reduced + H+ + 2 H2O  (cytosol)
   Genes: ECH74115_0058 and ECH74115_3800

36. pyridoxine 5'-phosphate oxidase (anaerboic
   Nicotinamide adenine dinucleotide + Pyridoxine 5'-phosphate -> Nicotinamide adenine dinucleotide - reduced + H+ + Pyridoxal 5'-phosphate  (cytosol)

37. D-alanine transaminase
   D-Alanine + Pyridoxal 5'-phosphate -> Pyridoxamine 5'-phosphate + Pyruvate  (cytosol)
   Genes: ECH74115_3784 or ECH74115_1031

38. hypothetical enyme, EC 3.1.3.74
   H2O + Pyridoxamine 5'-phosphate -> Phosphate + Pyridoxamine  (cytosol)

39. pyridoxamine kinase, EC 2.7.1.35
   ATP + Pyridoxamine -> ADP + Pyridoxamine 5'-phosphate + H+  (cytosol)
   Genes: ECH74115_3649

40. pyridoxamine 5'-phosphate oxidase, EC 1.4.3.5
   Pyridoxamine 5'-phosphate + O2 + H2O -> Hydrogen peroxide + Pyridoxal 5'-phosphate + Ammonium  (cytosol)
   Genes: ECH74115_2350

41. alanine transaminase
   L-Alanine + Pyridoxal 5'-phosphate -> Pyruvate + Pyridoxamine 5'-phosphate  (cytosol)
   Genes: ECH74115_1031 or ECH74115_3784

42. Pyridoxal 5-phosphate phosphatase, EC 3.1.3.74
   Pyridoxal 5'-phosphate + H2O -> Phosphate + Pyridoxal  (cytosol)
   Genes: ECH74115_0534 or ECH74115_5267 or ECH74115_0869

43. pyridoxal kinase, EC 2.7.1.35
   ATP + Pyridoxal -> ADP + H+ + Pyridoxal 5'-phosphate  (cytosol)
   Genes: ECH74115_2348 or ECH74115_3649

44. pyridoxine 5'-phosphate oxidase, EC 1.4.3.5
   Pyridoxine 5'-phosphate + O2 -> Hydrogen peroxide + Pyridoxal 5'-phosphate  (cytosol)
   Genes: ECH74115_2350

45. Pyridoxine 5-phosphate phosphatase, EC 3.1.3.74
   Pyridoxine 5'-phosphate + H2O -> Pyridoxine + Phosphate  (cytosol)
   Genes: ECH74115_0869

46. pyridoxine kinase, EC 2.7.1.35
   Pyridoxine + ATP -> ADP + Pyridoxine 5'-phosphate + H+  (cytosol)
   Genes: ECH74115_3649

47. thiazole phosphate synthesis
   1-deoxy-D-xylulose 5-phosphate + Nicotinamide adenine dinucleotide phosphate - reduced + ATP + dehydroglycine + H+ + IscS with bound sulfur -> Nicotinamide adenine dinucleotide phosphate + IscS sulfur acceptor protein + AMP + 4-Methyl-5-(2-phosphoethyl)-thiazole + 2 H2O + Diphosphate + CO2  (cytosol)
   Genes: ECH74115_3762 and ECH74115_5460 and ECH74115_5457 and ECH74115_0507 and ECH74115_5459

48. thiamine-phosphate diphosphorylase, EC 2.5.1.3
   2-Methyl-4-amino-5-hydroxymethylpyrimidine diphosphate + 4-Methyl-5-(2-phosphoethyl)-thiazole + H+ -> Diphosphate + Thiamin monophosphate  (cytosol)
   Genes: ECH74115_5461

49. thiamine-phosphate kinase, EC 2.7.4.16
   Thiamin monophosphate + ATP -> ADP + Thiamine diphosphate  (cytosol)
   Genes: ECH74115_0499

50. thiamin pyrophosphatase, EC 3.6.1, 3.6.1.-, 3.6.1.15
   Thiamine diphosphate + H2O -> Thiamin monophosphate + Phosphate + H+  (cytosol)
   Genes: ECH74115_1595

51. ThDP adenylyl transferase, EC 2.7.7
   ADP + H+ + Thiamine diphosphate -> Phosphate + adenosine thiamine triphosphate  (cytosol)

52. ISC Cysteine desulfuration
   IscS sulfur acceptor protein + L-Cysteine -> L-Alanine + IscS with bound sulfur  (cytosol)
   Genes: ECH74115_3762

53. 8-amino-7-oxononanoate synthase, EC 2.3.1.47
   Pimeloyl-[acyl-carrier protein] + L-Alanine -> 8-Amino-7-oxononanoate + acyl carrier protein + CO2  (cytosol)
   Genes: ECH74115_0924

54. adenosylmethionine-8-amino-7-oxononanoate transaminase, EC 2.6.1.62
   S-Adenosyl-L-methionine + 8-Amino-7-oxononanoate <-> 7,8-Diaminononanoate + S-Adenosyl-4-methylthio-2-oxobutanoate  (cytosol)
   Genes: ECH74115_0922

55. dethiobiotin synthase, EC 6.3.3.3
   7,8-Diaminononanoate + CO2 + ATP -> ADP + Phosphate + 3 H+ + Dethiobiotin  (cytosol)
   Genes: ECH74115_0926

56. Biotin synthase
   S-Adenosyl-L-methionine + Dethiobiotin + [2Fe-2S] iron-sulfur cluster -> [2Fe-1S] desulfurated iron-sulfur cluster + 5'-Deoxyadenosine + L-Methionine + H+ + Biotin  (cytosol)
   Genes: ECH74115_0923

57. ISC [2Fe-2S] regeneration
   IscU scaffold protein + [2Fe-1S] desulfurated iron-sulfur cluster + IscS with bound sulfur -> IscS sulfur acceptor protein + 4 H+ + IscU with bound [2Fe-2S] cluster  (cytosol)
   Genes: ECH74115_3762 and ECH74115_3761

58. ISC [2Fe-2S] Synthesis II
   IscU with bound [2Fe-2S] cluster + 2 IscS with bound sulfur + Flavin adenine dinucleotide reduced + 2 Fe2+ -> 2 IscS sulfur acceptor protein + 6 H+ + IscU with two bound [2Fe-2S] clusters + Flavin adenine dinucleotide oxidized  (cytosol)
   Genes: ECH74115_5245 and ECH74115_3762 and ECH74115_3761

59. ISC [4Fe-4S] Reduction
   2 H+ + IscU with two bound [2Fe-2S] clusters + Flavin adenine dinucleotide reduced -> IscU with bound [4Fe-4S] cluster + Flavin adenine dinucleotide oxidized  (cytosol)
   Genes: ECH74115_3761

60. ISC [4Fe-4S] Transfer
   IscU with bound [4Fe-4S] cluster + 4 H+ -> IscU scaffold protein + [4Fe-4S] iron-sulfur cluster  (cytosol)
   Genes: ECH74115_3760 and ECH74115_3761

61. iron-sulfur cluster damage (peroxide, spontaneous)
   Hydrogen peroxide + 2 [4Fe-4S] iron-sulfur cluster + 2 H+ -> 2 [3Fe-4S] damaged iron-sulfur cluster + 2 H2O + 2 Fe3+  (cytosol)
   Genes: none (spontaneous)

62. iron-sulfur cluster repair
   Fe2+ + [3Fe-4S] damaged iron-sulfur cluster -> [4Fe-4S] iron-sulfur cluster  (cytosol)
   Genes: ECH74115_5726

63. iron-sulfur cluster damage (nitrous oxide, spontaneous)
   2 Nitric oxide + 2 [4Fe-4S] iron-sulfur cluster + 2 H+ -> Nitrous oxide + 2 [3Fe-4S] damaged iron-sulfur cluster + H2O + 2 Fe3+  (cytosol)
   Genes: none (spontaneous)

64. Fe(III) reduction
   Flavin adenine dinucleotide reduced + 2 Fe3+ -> 2 H+ + Flavin adenine dinucleotide oxidized + 2 Fe2+  (cytosol)
   Genes: ECH74115_5283

65. Ferrochelatase, EC 4.99.1.1
   Protoporphyrin + Fe2+ -> Protoheme + 2 H+  (cytosol)
   Genes: ECH74115_0568

66. ISC [2Fe-2S] Synthesis
   2 Fe2+ + IscU scaffold protein + 2 IscS with bound sulfur + Flavin adenine dinucleotide reduced -> 2 IscS sulfur acceptor protein + 6 H+ + IscU with bound [2Fe-2S] cluster + Flavin adenine dinucleotide oxidized  (cytosol)
   Genes: ECH74115_5245 and ECH74115_3762 and ECH74115_3761

67. ISC [2Fe-2S] Transfer
   4 H+ + IscU with bound [2Fe-2S] cluster -> IscU scaffold protein + [2Fe-2S] iron-sulfur cluster  (cytosol)
   Genes: ECH74115_3760 and ECH74115_3761

68. SUF [2Fe-2S] Synthesis
   ATP + 2 SufSE with bound sulfur + SufBCD scaffold complex + Flavin adenine dinucleotide reduced + H2O + 2 Fe2+ -> 2 SufSE sulfur acceptor complex + ADP + Flavin adenine dinucleotide oxidized + Phosphate + 7 H+ + SufBCD with bound [2Fe-2S] cluster  (cytosol)
   Genes: ECH74115_5245 and ECH74115_2397 and ECH74115_2396 and ECH74115_2395 and ECH74115_2393 and ECH74115_2394

69. SUF [2Fe-2S] Synthesis II
   ATP + 2 SufSE with bound sulfur + 2 Fe2+ + SufBCD with bound [2Fe-2S] cluster + Flavin adenine dinucleotide reduced + H2O -> 2 SufSE sulfur acceptor complex + ADP + Phosphate + SufBCD with two bound [2Fe-2S] clusters + 7 H+ + Flavin adenine dinucleotide oxidized  (cytosol)
   Genes: ECH74115_5245 and ECH74115_2397 and ECH74115_2396 and ECH74115_2395 and ECH74115_2393 and ECH74115_2394

70. SUF [4Fe-4S] Reduction
   SufBCD with two bound [2Fe-2S] clusters + 2 H+ + Flavin adenine dinucleotide reduced -> Flavin adenine dinucleotide oxidized + SufBCD with bound [4Fe-4S] cluster  (cytosol)
   Genes: ECH74115_2397 and ECH74115_2396 and ECH74115_2395

71. SUF [4Fe-4S] Transfer
   4 H+ + SufBCD with bound [4Fe-4S] cluster -> [4Fe-4S] iron-sulfur cluster + SufBCD scaffold complex  (cytosol)
   Genes: ECH74115_2398 and ECH74115_2397 and ECH74115_2396 and ECH74115_2395

72. Lipoate synthase
   2 S-Adenosyl-L-methionine + [4Fe-4S] iron-sulfur cluster + Nicotinamide adenine dinucleotide + H+ + octanoate (protein bound) -> 2 5'-Deoxyadenosine + [2Fe-2S] iron-sulfur cluster + lipoate (protein bound) + Nicotinamide adenine dinucleotide - reduced + 2 L-Methionine + 2 Fe2+  (cytosol)
   Genes: ECH74115_0716

73. 5'-deoxyadenosine nuclosidase
   5'-Deoxyadenosine + H2O -> 5'-deoxyribose + Adenine  (cytosol)
   Genes: ECH74115_0169

74. sirohydrochlorin ferrochelatase, EC 4.99.1.4
   sirohydrochlorin + Fe2+ -> 3 H+ + Siroheme  (cytosol)
   Genes: ECH74115_4679

75. SUF [2Fe-2S] regeneration
   ATP + [2Fe-1S] desulfurated iron-sulfur cluster + SufSE with bound sulfur + SufBCD scaffold complex + H2O -> SufSE sulfur acceptor complex + ADP + Phosphate + SufBCD with bound [2Fe-2S] cluster + 5 H+  (cytosol)
   Genes: ECH74115_2397 and ECH74115_2396 and ECH74115_2395 and ECH74115_2393 and ECH74115_2394

76. SUF [2Fe-2S] Transfer
   4 H+ + SufBCD with bound [2Fe-2S] cluster -> SufBCD scaffold complex + [2Fe-2S] iron-sulfur cluster  (cytosol)
   Genes: ECH74115_2398 and ECH74115_2397 and ECH74115_2396 and ECH74115_2395

77. SUF Cysteine desulfuration
   SufSE sulfur acceptor complex + L-Cysteine -> L-Alanine + SufSE with bound sulfur  (cytosol)
   Genes: ECH74115_2393 and ECH74115_2394

78. MoaD sulfuration (nadh, assumed)
   MoaD Protein with bound AMP + Nicotinamide adenine dinucleotide - reduced + IscS with bound sulfur -> Nicotinamide adenine dinucleotide + IscS sulfur acceptor protein + AMP + MoaD Protein with thiocarboxylate  (cytosol)
   Genes: ECH74115_3762 and ECH74115_0932

79. molybdopterin synthase
   Cu2+ + cyclic pyranopterin monophosphate + 2 MoaD Protein with thiocarboxylate -> 5 H+ + 2 MoaD Protein with carboxylate + molybdopterin  (cytosol)
   Genes: ECH74115_0932 and ECH74115_0933

80. molybdopterin synthase sulfurylase
   ATP + H+ + MoaD Protein with carboxylate -> Diphosphate + MoaD Protein with bound AMP  (cytosol)
   Genes: ECH74115_0976

81. molybdopterin adenylyltransferase, EC 2.7.7.75
   ATP + H+ + molybdopterin -> Diphosphate + adenylated molybdopterin  (cytosol)
   Genes: ECH74115_0010

82. bis-molybdenum cofactor synthase
   molybdenum cofactor + adenylated molybdopterin -> Cu2+ + AMP + bis-molybdenum cofactor  (cytosol)
   Genes: ECH74115_0977

83. bis-molybdopterin guanine dinucleotide synthase (single GDP)
   GTP + bis-molybdenum cofactor + H+ -> bis-molybdopterin mono-guanine dinucleotide + Diphosphate  (cytosol)
   Genes: ECH74115_5297 or (ECH74115_5297 and ECH74115_5296)

84. bis-molybdopterin guanine dinucleotide synthase
   GTP + bis-molybdopterin mono-guanine dinucleotide + H+ -> Diphosphate + bis-molybdopterin guanine dinucleotide  (cytosol)
   Genes: ECH74115_5297 or (ECH74115_5297 and ECH74115_5296)

85. tungsten bispterin cofactor synthase
   tungsten binding cofactor + adenylated molybdopterin -> tungsten bispterin cofactor + AMP + Cu2+  (cytosol)
   Genes: ECH74115_0977

86. tungsten bispterin guanine dinucleotide synthase (single GDP)
   GTP + tungsten bispterin cofactor + H+ -> Diphosphate + tungsten bispterin cofactor mono-guanine dinucleotide  (cytosol)
   Genes: ECH74115_5297 or (ECH74115_5297 and ECH74115_5296)

87. tungsten bispterin guanine dinucleotide synthase
   GTP + tungsten bispterin cofactor mono-guanine dinucleotide + H+ -> tungsten bispterin cofactor guanine dinucleotide + Diphosphate  (cytosol)
   Genes: ECH74115_5297 or (ECH74115_5297 and ECH74115_5296)

88. molybdenum cofactor synthase
   Molybdate + 2 H+ + adenylated molybdopterin -> AMP + molybdenum cofactor + Cu2+ + H2O  (cytosol)
   Genes: ECH74115_0977

89. molybdopterin cytidine dinucleotide synthase
   CTP + molybdenum cofactor + H+ -> Diphosphate + molybdopterin cytosine dinucleotide  (cytosol)
   Genes: ECH74115_4167

90. molybdopterin guanine dinucleotide synthase
   molybdenum cofactor + GTP + H+ -> Diphosphate + molybdopterin guanine dinucleotide  (cytosol)
   Genes: ECH74115_5297 or (ECH74115_5297 and ECH74115_5296)

91. tungsten pterin cofactor synthase
   tungstate + 2 H+ + adenylated molybdopterin -> tungsten binding cofactor + Cu2+ + AMP + H2O  (cytosol)
   Genes: ECH74115_0977

92. thiazole phosphate synthesis
   1-deoxy-D-xylulose 5-phosphate + ATP + L-Cysteine + L-Tyrosine -> CO2 + H+ + Diphosphate + AMP + 4-Hydroxy-benzyl-alcohol + L-Alanine + 4-Methyl-5-(2-phosphoethyl)-thiazole + H2O  (cytosol)
   Genes: ECH74115_3762 and ECH74115_5460 and (ECH74115_5457 and ECH74115_5458) and ECH74115_0507 and ECH74115_5459

93. gamma-glutamylcysteine synthetase, EC 6.3.2.2
   L-Glutamate + ATP + L-Cysteine -> ADP + gamma-L-Glutamyl-L-cysteine + Phosphate + H+  (cytosol)
   Genes: ECH74115_3934

94. glutathione synthetase, EC 6.3.2.3
   gamma-L-Glutamyl-L-cysteine + Glycine + ATP -> ADP + Phosphate + Reduced glutathione + H+  (cytosol)
   Genes: ECH74115_4250

95. formaldehyde glutathione ligase (spontaneous), EC 4.4.1.22
   Formaldehyde + Reduced glutathione <-> hydroxymethylglutathione  (cytosol)
   Genes: none (spontaneous)

96. formaldehyde dehydrogenase, EC 1.1.1, 1.1.1.284
   Nicotinamide adenine dinucleotide + hydroxymethylglutathione <-> Nicotinamide adenine dinucleotide - reduced + H+ + S-Formylglutathione  (cytosol)
   Genes: ECH74115_0431

97. S-Formylglutathione hydralase, EC 3.1.2.12
   S-Formylglutathione + H2O -> Reduced glutathione + H+ + Formate  (cytosol)
   Genes: ECH74115_3289 or ECH74115_0430

98. glutathione oxidoreductase, EC 1.8.1.7
   Oxidized glutathione + H+ + Nicotinamide adenine dinucleotide phosphate - reduced <-> Nicotinamide adenine dinucleotide phosphate + 2 Reduced glutathione  (cytosol)
   Genes: ECH74115_4847

99. Glutamyl-tRNA synthetase, EC 6.1.1, 6.1.1.17, 6.1.1.24
   L-Glutamate + ATP + tRNA (Glu) -> L-Glutamyl-tRNA(Glu) + Diphosphate + AMP  (cytosol)
   Genes: ECH74115_3632

100. glutamyl-tRNA reductase, EC 1.2.1.70
   L-Glutamyl-tRNA(Glu) + H+ + Nicotinamide adenine dinucleotide phosphate - reduced -> L-Glutamate 1-semialdehyde + Nicotinamide adenine dinucleotide phosphate + tRNA (Glu)  (cytosol)
   Genes: ECH74115_1691

101. glutamate-1-semialdehyde aminotransferase, EC 5.4.3.8
   L-Glutamate 1-semialdehyde <-> 5-Amino-4-oxopentanoate  (cytosol)
   Genes: ECH74115_0164

102. porphobilinogen synthase, EC 4.2.1.24
   2 5-Amino-4-oxopentanoate -> Porphobilinogen + H+ + 2 H2O  (cytosol)
   Genes: ECH74115_0444

103. hydroxymethylbilane synthase, EC 2.5.1.61, 4.3.1.8
   4 Porphobilinogen + H2O -> 4 Ammonium + Hydroxymethylbilane  (cytosol)
   Genes: ECH74115_5243

104. uroporphyrinogen-III synthase, EC 4.2.1.75
   Hydroxymethylbilane -> Uroporphyrinogen III + H2O  (cytosol)
   Genes: ECH74115_5242

105. uroporphyrinogen methyltransferase, EC 2.1.1.107
   Uroporphyrinogen III + 2 S-Adenosyl-L-methionine -> dihydrosirohydrochlorin + H+ + 2 S-Adenosyl-L-homocysteine  (cytosol)
   Genes: ECH74115_5241 or ECH74115_4679

106. sirohydrochlorin dehydrogenase (NAD), EC 1.3.1.76
   Nicotinamide adenine dinucleotide + dihydrosirohydrochlorin -> sirohydrochlorin + Nicotinamide adenine dinucleotide - reduced + H+  (cytosol)
   Genes: ECH74115_4679

107. Sirohydrochlorin cobaltochelatase, EC 4.99.1.3
   dihydrosirohydrochlorin + Co2+ -> Cobalt-precorrin-2 + 2 H+  (cytosol)
   Genes: ECH74115_4679

108. uroporphyrinogen decarboxylase (uroporphyrinogen III), EC 4.1.1.37
   Uroporphyrinogen III + 4 H+ -> Coproporphyrinogen III + 4 CO2  (cytosol)
   Genes: ECH74115_5466

Subsystem: Cofactor and Prosthetic Group Biosynthesis